bin50_IDBA_re-assembly_contigs.fa_assembly.RAST.mdl (vicru93/Community-scale-metabolic-modelling-in-AD): superpathway of chorismate metabolism
Organism: an organism or community that the file does not name
4 reactions and 4 genes.
The model file names no subsystems; reactions are grouped by the subsystem or pathway that their identifiers have in BiGG, VMH, KEGG or MetaCyc, so a group may be only a fragment of its pathway.

1. 1,4-dihydroxy-2-naphthoate octaprenyltransferase, EC 2.5.1.74
   1-4-Dihydroxy-2-naphthoate + Farnesylfarnesylgeraniol -> CO2 + PPi + 2-Demethylmenaquinol 8  (cytosol)
   Genes: bin50_IDBA_re-assembly_contigs.fa_assembly.RAST.CDS.1094 and bin50_IDBA_re-assembly_contigs.fa_assembly.RAST.CDS.1094_mRNA
   Rhea 30100; MetaNetX MNXR97408

2. GTP 7,8-8,9-dihydrolase, EC 3.5.4.16
   H2O + GTP -> Formate + H+ + 7,8-Dihydroneopterin 3'-triphosphate  (cytosol)
   Genes: bin50_IDBA_re-assembly_contigs.fa_assembly.RAST.CDS.1335 and bin50_IDBA_re-assembly_contigs.fa_assembly.RAST.CDS.1234
   Rhea 17476; KEGG R00424; MetaNetX MNXR100453

3. 5-demethylubiquinone-8 methyltransferase, EC 2.1.1.64
   2-Octaprenyl-3-methyl-5-hydroxy-6-methoxy-1,4-benzoquinol + S-Adenosyl-L-methionine -> S-Adenosyl-homocysteine + H+ + Ubiquinol-8  (cytosol)
   MetaNetX MNXR97527

4. 2-Octaprenyl-6-methoxy-benzoquinol methylase, EC 2.1.1.201
   S-Adenosyl-L-methionine + 2-Octaprenyl-6-methoxy-1,4-benzoquinol -> S-Adenosyl-homocysteine + H+ + 2-Octaprenyl3-methyl-6-methoxy- 1,4-benzoquinol  (cytosol)
   MetaNetX MNXR115030